Pentose phosphate pathway in Cutibacterium acnes 266
Subsystem of 909952.3 (emmamglass/PATHGENN), a genome-scale metabolic model of Cutibacterium acnes 266. It holds 16 reactions and 29 genes.
The model file names no subsystems; reactions are grouped by the subsystem or pathway that their identifiers have in BiGG, VMH, KEGG or MetaCyc, so a group may be only a fragment of its pathway.
Gene identifiers with a prefix, such as pac:PPA0883, appear to be sequence matches in KEGG and can belong to other species.

reaction | equation | compartment | EC | gene rule | PMID
rxn15220_c: ATP:2-dehydro-3-deoxy-D-gluconate 6-phosphotransferase | 2-keto-3-deoxygluconate + ATP <-> 2-Dehydro-3-deoxy-D-galactonate 6-phosphate + ADP + H+ | cytosol | 2.7.1.45 | pac:PPA0883 or pak:HMPREF0675_3411 | -
rxn33469_c: Ribokinase | D-Ribose + ATP <-> ribose-5-phosphate + ADP + H+ | cytosol | 2.7.1.15 | pac:PPA1211 or mbj:KQ51_01759 or pac:PPA0018 or ccap:AES38_01365 or phei:NCTC12003_01174 | -
rxn38284_c: 5-phosphoribose isomerase | ribose-5-phosphate <-> D-Ribulose5-phosphate | cytosol | 5.3.1.6 | pak:HMPREF0675_4661 or pac:PPA2324 | -
rxn38009_c: Phosphogluconate Dehydrogenase (Decarboxylating) | 6-Phospho-D-gluconate + NADP <-> D-Ribulose5-phosphate + NADPH + CO2 | cytosol | 1.1.1.351, 1.1.1.44 | mkr:MKOR_00050 or pac:PPA1629 or snu:SPNA45_01674 | -
rxn28146_c: Erythrose-4-Phosphate Epimerase | D-Ribulose5-phosphate <-> D-Xylulose5-phosphate | cytosol | 5.1.3.1 | pak:HMPREF0675_4261 | -
rxn34273_c: Transketolase | D-Xylulose5-phosphate + alpha-D-Ribose 5-phosphate <-> Glyceraldehyde3-phosphate + Sedoheptulose7-phosphate | cytosol | 2.2.1.1 | paw:PAZ_c24170 or apv:Apar_0129 | -
rxn00784_c: 2-Deoxy-D-Ribose-5-Phosphate Acetaldehyde-Lyase (D-Glyceraldehyde-3-Phosphate-Forming) | deoxyribose-5-phosphate <-> Acetaldehyde + Glyceraldehyde3-phosphate | cytosol | 4.1.2.4 | pac:PPA2045 or paw:PAZ_c12650 | -
rxn03884_c: 2-Dehydro-3-Deoxy-D-Gluconate-6-Phosphate D-Glyceraldehyde-3-Phosphate-Lyase | 2-Keto-3-deoxy-6-phosphogluconate <-> Pyruvate + Glyceraldehyde3-phosphate | cytosol | 4.1.2.-, 4.1.2.14 | pak:HMPREF0675_3412 or pak:HMPREF0675_5194 | -
rxn33318_c: Transaldolase | Sedoheptulose7-phosphate + Glyceraldehyde3-phosphate <-> D-fructose-6-phosphate + D-Erythrose4-phosphate | cytosol | 2.2.1.2 | paw:PAZ_c04700 | -
rxn27536_c: D-Fructose 6-phosphate:D-glyceraldehyde-3-phosphate glycolaldehyde transferase | D-Xylulose5-phosphate + D-Erythrose4-phosphate <-> Glyceraldehyde3-phosphate + 6-O-phosphonato-beta-D-fructofuranose | cytosol | 2.2.1.1 | paw:PAZ_c24170 or apv:Apar_0129 | -
rxn38273_c: 5-phosphoribose pyrophosphorylase | ATP + ribose-5-phosphate <-> AMP + H+ + PRPP | cytosol | 2.7.6.1 | pac:PPA0531 | -
rxn01987_c: Deoxyribokinase | deoxyribose-5-phosphate + ADP + H+ <-> Thyminose + ATP | cytosol | 2.7.1.15 | pac:PPA1211 or mbj:KQ51_01759 or pac:PPA0018 or ccap:AES38_01365 or phei:NCTC12003_01174 | -
rxn27876_c: ATP:(R)-glycerate 2-phosphotransferase | Glycerate + ATP <-> ADP + H+ + 2-Phospho-D-glycerate | cytosol | 2.7.1.-, 2.7.1.165, 2.7.1.31 | pac:PPA2299 | -
rxn34262_c: Phosphoglucomutase | Ribose 1-phosphate <-> alpha-D-Ribose 5-phosphate | cytosol | 5.4.2.2, 5.4.2.7 | salx:SALLE_v1c03860 or pac:PPA1105 or glo:Glov_1605 | -
rxn38115_c: 6-phosphoglucose dehydrogenase | NADP + beta-D-Glucose 6-phosphate <-> NADPH + H+ + 6-phospho-D-glucono-1-5-lactone | cytosol | 1.1.1.49 | pak:HMPREF0675_4630 | -
rxn19018_c: 6-Phosphogluconolactonase | 6-phospho-D-glucono-1-5-lactone + H2O <-> H+ + 6-Phospho-D-gluconate | cytosol | 3.1.1.31 | psj:PSJM300_01070 or pak:HMPREF0675_4632 or pak:HMPREF0675_4591 | -

Genes: mkr:MKOR_00050, pac:PPA1629, snu:SPNA45_01674, psj:PSJM300_01070, pak:HMPREF0675_4632, pak:HMPREF0675_4591, pac:PPA0883, pak:HMPREF0675_3411, pak:HMPREF0675_4261, pac:PPA1211, mbj:KQ51_01759, pac:PPA0018, ccap:AES38_01365, phei:NCTC12003_01174, pac:PPA2045, paw:PAZ_c12650, pac:PPA2299, pak:HMPREF0675_3412, pak:HMPREF0675_5194, paw:PAZ_c04700, salx:SALLE_v1c03860, pac:PPA1105, glo:Glov_1605, paw:PAZ_c24170, apv:Apar_0129, pak:HMPREF0675_4661, pac:PPA2324, pac:PPA0531, pak:HMPREF0675_4630